filtered-Reactions.tbl (DriesClose/Validation-PaRMMoSaHN): dipicolinate biosynthesis
Organism: an organism or community that the file does not name
3 reactions and 3 genes.

1. ATP:L-aspartate 4-phosphotransferase (rxn00337_c0), EC 2.7.2.4
   ATP + L-Aspartate <=> ADP + 4-Phospho-L-aspartate  (cytosol)
   Genes: NOEMGP_10365

2. L-Aspartate-4-semialdehyde:NADP+ oxidoreductase (phosphorylating) (rxn01643_c0), EC 1.2.1.11
   Phosphate + NADP + L-Aspartate4-semialdehyde <=> H+ + NADPH + 4-Phospho-L-aspartate  (cytosol)
   Genes: NOEMGP_01445

3. L-Aspartate-4-semialdehyde hydro-lyase (adding pyruvate and cyclizing) (rxn01644_c0), EC 4.3.3.7, 4.2.1.52
   Pyruvate + L-Aspartate4-semialdehyde => H+ + H2O + (2S,4S)-4-Hydroxy-2,3,4,5-tetrahydrodipicolinate  (cytosol)
   Genes: NOEMGP_04640

Genes: NOEMGP_10365, NOEMGP_01445, NOEMGP_04640